Pathway: Biosynthesis of various plant secondary metabolites - Escherichia coli K-12 DH10B
KEGG pathway ecd00999
Organism: Escherichia coli K-12 DH10B (Prokaryotes > Bacteria > Enterobacteria > Escherichia)
The steps and any description are KEGG's general ones. This genome's genes are matched to them by orthology.
Class: Metabolism > Biosynthesis of other secondary metabolites

Reactions:
  L-Methionine => S-Adenosyl-L-methionine. Orthophosphate + Diphosphate + S-Adenosyl-L-methionine <=> ATP + L-Methionine + H2O (R00177, EC 2.5.1.6). Catalysed by S-adenosylmethionine synthetase: metK (ECDH10B_3117).
  cis-beta-D-Glucosyl-2-hydroxycinnamate => cis-2-Hydroxycinnamate. cis-beta-D-Glucosyl-2-hydroxycinnamate + H2O <=> cis-2-Hydroxycinnamate + D-Glucose (R04998, EC 3.2.1.21). Catalysed by beta-glucosidase: bglX (ECDH10B_2288).
  3-Dehydroshikimate => 3,5-Dehydroshikimate. 3-Dehydroshikimate + NADP+ <=> 3,5-Dehydroshikimate + NADPH + H+ (R12885, EC 1.1.1.25). Catalysed by shikimate dehydrogenase: aroE (ECDH10B_3456).
